One subsystem of Path2Models BMID000000142693, a genome-scale metabolic model of Staphylococcus aureus subsp. aureus LGA251: 22 reactions and 30 genes.
The model assigns no subsystems; reactions are grouped by the KEGG pathway of their KEGG reaction, so a group may be only a fragment of its pathway. Arrows are two-way because the pipeline did not curate directions.

reaction | equation | compartment | EC | gene rule | PMID
3-Phospho-D-glycerate:NAD+ 2-oxidoreductase | H(+) + NADH(2-) + 3-phospho-hydroxypyruvate <-> 3-phospho-D-glycerate + NAD(+) | intracellular | 1.1.1.95 | SARLGA251_16140 | -
2-Phospho-D-glycerate 2,3-phosphomutase | 3-phospho-D-glycerate <-> 2-phospho-D-glycerate | intracellular | 5.4.2.1, 5.4.2.4 | SARLGA251_03370 or SARLGA251_07090 or SARLGA251_07310 or SARLGA251_21980 | -
ATP:(R)-glycerate 3-phosphotransferase | H(+) + 3-phospho-D-glycerate + ADP <-> D-glycerate + ATP | intracellular | 2.7.1.31 | SARLGA251_06750 or SARLGA251_22130 | -
L-Homoserine:NAD+ oxidoreductase | H(+) + NADH(2-) + L-aspartate 4-semialdehyde <-> L-homoserine zwitterion + NAD(+) | intracellular | 1.1.1.3 | SARLGA251_12370 | -
ATP:L-homoserine O-phosphotransferase | H(+) + O-phosphonato-L-homoserine(2-) + ADP <-> ATP + L-homoserine zwitterion | intracellular | 2.7.1.39 | SARLGA251_12390 | -
L-homoserine:NADP+ oxidoreductase | H(+) + L-aspartate 4-semialdehyde + NADPH <-> L-homoserine zwitterion + NADP(+) | intracellular | 1.1.1.3 | SARLGA251_12370 | -
L-Aspartate-4-semialdehyde:NADP+ oxidoreductase (phosphorylating) | H(+) + 4-phosphonato-L-aspartic acid(2-) + NADPH <-> L-aspartate 4-semialdehyde + NADP(+) + phosphate | intracellular | 1.2.1.11 | SARLGA251_13100 | -
dihydrolipoylprotein:NAD+ oxidoreductase | H(+) + NADH(2-) + lipoylprotein <-> dihydrolipoylprotein + NAD(+) | intracellular | 1.8.1.4 | SARLGA251_10090 or SARLGA251_14250 | -
S-aminomethyldihydrolipoylprotein:(6S)-tetrahydrofolate aminomethyltransferase (ammonia-forming) | NH4(+) + dihydrolipoylprotein + (6R)-5,10-methylenetetrahydrofolate <-> (6S)-5,6,7,8-tetrahydrofolate + S(8)-aminomethyldihydrolipoylprotein | intracellular | 2.1.2.10 | SARLGA251_14430 or SARLGA251_19140 | -
glycine:lipoylprotein oxidoreductase (decarboxylating and acceptor-aminomethylating) | CO(2) + S(8)-aminomethyldihydrolipoylprotein <-> glycine + lipoylprotein | intracellular | 1.4.4.2 | SARLGA251_14410 or SARLGA251_14420 | -
L-Allothreonine acetaldehyde-lyase | glycine + acetaldehyde <-> L-allothreonine zwitterion | intracellular | 4.1.2.48, 4.1.2.49, 4.1.2.5 | SARLGA251_12290 | -
5,10-Methylenetetrahydrofolate:glycine hydroxymethyltransferase | (6R)-5,10-methylenetetrahydrofolate + H2O + glycine <-> L-serine + (6S)-5,6,7,8-tetrahydrofolate | intracellular | 2.1.2.1 | SARLGA251_19140 or SARLGA251_14430 | -
L-serine ammonia-lyase | NH4(+) + pyruvate <-> L-serine | intracellular | 4.2.1.13, 4.3.1.15, 4.3.1.17, 4.3.1.19 | SARLGA251_23050 or SARLGA251_23060 or SARLGA251_13530 or SARLGA251_18640 | -
L-serine hydro-lyase [adding 1-C-(indol-3-yl)glycerol 3-phosphate; L-tryptophan and glyceraldehyde-3-phosphate-forming] | H2O + D-glyceraldehyde 3-phosphate + L-tryptophan zwitterion <-> L-serine + (1S,2R)-1-C-(indol-3-yl)glycerol 3-phosphate(2-) | intracellular | 4.2.1.20 | SARLGA251_12810 or SARLGA251_12820 | -
L-Serine:glyoxylate aminotransferase | L-serine + glyoxylate <-> glycine + 3-hydroxypyruvate | intracellular | 2.6.1.45 | SARLGA251_19140 | -
L-threonine acetaldehyde-lyase (glycine-forming) | glycine + acetaldehyde <-> L-threonine zwitterion | intracellular | 4.1.2.48, 4.1.2.5 | SARLGA251_12290 | -
L-threonine ammonia-lyase (2-oxobutanoate-forming) | NH4(+) + 2-oxobutanoate <-> L-threonine zwitterion | intracellular | 4.3.1.19 | SARLGA251_13530 or SARLGA251_18640 | -
O-phospho-L-homoserine phosphate-lyase (adding water;L-threonine-forming) | O-phosphonato-L-homoserine(2-) + H2O <-> L-threonine zwitterion + phosphate | intracellular | 4.2.3.1, 4.2.99.2 | SARLGA251_12380 | -
Acetyl-CoA:glycine C-acetyltransferase | H(+) + CoA + L-2-amino-3-oxobutanoate <-> acetyl-CoA(4-) + glycine | intracellular | 2.3.1.29, 2.3.1.37 | SARLGA251_04860 | -
succinyl-CoA:glycine C-succinyltransferase (decarboxylating) | H(+) + glycine + succinyl-CoA(5-) <-> CoA + CO(2) + 5-aminolevulinate | intracellular | 2.3.1.37 | SARLGA251_18270 | -
ATP:L-aspartate 4-phosphotransferase | ATP + L-aspartate(1-) <-> 4-phosphonato-L-aspartic acid(2-) + ADP | intracellular | 2.7.2.4 | SARLGA251_12360 or SARLGA251_13090 | -
Trimethylaminoacetate:L-homosysteine S-methyltransferase | homocysteine zwitterion + betaine <-> N,N-dimethylglycine zwitterion + L-methionine zwitterion | intracellular | 2.1.1.5 | SARLGA251_03180 or SARLGA251_03190 | -

Subsystem: Glycine, serine and threonine metabolism